Cardiolipin Biosynthesis CL(a-13:0/i-16:0/i-22:0/a-17:0) (SMP0046835, PW047741)

Organism: Homo sapiens
Category: Disease

Summary
Cardiolipin (CL) is an important component of the inner mitochondrial membrane where it constitutes about 20% of the total lipid composition. It is essential for the optimal function of numerous enzymes that are involved in mitochondrial energy metabolism. (Wikipedia) Cardiolipin biosynthesis occurs mainly in the mitochondria, but there also exists an alternative synthesis route for CDP-diacylglycerol that takes place in the endoplasmic reticulum. This second route may supplement this pathway. All membrane-localized enzymes are coloured dark green in the image. First, dihydroxyacetone phosphate (or glycerone phosphate) from glycolysis is used by the cytosolic enzyme glycerol-3-phosphate dehydrogenase [NAD(+)] to synthesize sn-glycerol 3-phosphate. Second, the mitochondrial outer membrane enzyme glycerol-3-phosphate acyltransferase esterifies an acyl-group to the sn-1 position of sn-glycerol 3-phosphate to form 1-acyl-sn-glycerol 3-phosphate (lysophosphatidic acid or LPA). Third, the enzyme 1-acyl-sn-glycerol-3-phosphate acyltransferase converts LPA into phosphatidic acid (PA or 1,2-diacyl-sn-glycerol 3-phosphate) by esterifying an acyl-group to the sn-2 position of the glycerol backbone. PA is then transferred to the inner mitochondrial membrane to continue cardiolipin synthesis. Fourth, magnesium-dependent phosphatidate cytidylyltransferase catalyzes the conversion of PA into CDP-diacylglycerol. Fifth, CDP-diacylglycerol--glycerol-3-phosphate 3-phosphatidyltransferase synthesizes phosphatidylglycerophosphate (PGP). Sixth, phosphatidylglycerophosphatase and protein-tyrosine phosphatase dephosphorylates PGP to form phosphatidylglycerol (PG). Last, cardiolipin synthase catalyzes the synthesis of cardiolipin by transferring a phosphatidyl group from a second CDP-diacylglycerol to PG. It requires a divalent metal cation cofactor. Newly synthesized cardiolipins undergo remodeling, a process carried out by the enzyme tafazzin. A mutated tafazzin gene disrupts this post-synthetic remodeling and causes Barth syndrome (BTHS), an X-linked human disease (PMID: 16973164). BTHS patients seem to lack acyl specificity and consequently, many potential cardiolipin species can exist (PMID: 16226238).

Proteins
Phosphatidate cytidylyltransferase 2 (CDS2, O95674); Cardiolipin synthase (CRLS1, Q9UJA2); CDP-diacylglycerol--glycerol-3-phosphate 3-phosphatidyltransferase, mitochondrial (PGS1, Q32NB8); Glycerol-3-phosphate acyltransferase 1, mitochondrial (GPAM, Q9HCL2); Glycerol-3-phosphate dehydrogenase [NAD(+)], cytoplasmic (GPD1, P21695); Phosphatidylglycerophosphatase and protein-tyrosine phosphatase 1 (PTPMT1, Q8WUK0); 1-acyl-sn-glycerol-3-phosphate acyltransferase epsilon (AGPAT5, Q9NUQ2)

Metabolites
Anteisotridecanoyl-CoA; CDP-DG(a-13:0/i-16:0); CDP-DG(i-22:0/a-17:0); CL(a-13:0/i-16:0/i-22:0/a-17:0); Coenzyme A; Cytidine monophosphate; Cytidine triphosphate; Dihydroxyacetone phosphate; Glycerol 3-phosphate; Hydrogen Ion; Isohexadecanoyl-CoA; LPA(a-13:0/0:0); NAD; NADH; PA(a-13:0/i-16:0); PG(a-13:0/i-16:0); PGP(a-13:0/i-16:0); Phosphate; Pyrophosphate; Water

Steps
1. NADH + Dihydroxyacetone phosphate + Hydrogen Ion => NAD + Glycerol 3-phosphate; enzyme: Glycerol-3-phosphate dehydrogenase [NAD(+)], cytoplasmic (GPD1)
2. Anteisotridecanoyl-CoA + Glycerol 3-phosphate => Coenzyme A + LPA(a-13:0/0:0); enzyme: Glycerol-3-phosphate acyltransferase 1, mitochondrial (GPAM)
3. Isohexadecanoyl-CoA + LPA(a-13:0/0:0) => Coenzyme A + PA(a-13:0/i-16:0); enzyme: 1-acyl-sn-glycerol-3-phosphate acyltransferase epsilon (AGPAT5)
4. Cytidine triphosphate + PA(a-13:0/i-16:0) => CDP-DG(a-13:0/i-16:0) + Pyrophosphate; enzyme: Phosphatidate cytidylyltransferase 2 (CDS2); EC 2.7.7.41
5. CDP-DG(a-13:0/i-16:0) + Glycerol 3-phosphate => Cytidine monophosphate + PGP(a-13:0/i-16:0); enzyme: CDP-diacylglycerol--glycerol-3-phosphate 3-phosphatidyltransferase, mitochondrial (PGS1); EC 2.7.8.5
6. Water + PGP(a-13:0/i-16:0) => Phosphate + PG(a-13:0/i-16:0); enzyme: Phosphatidylglycerophosphatase and protein-tyrosine phosphatase 1 (PTPMT1)
7. CDP-DG(i-22:0/a-17:0) + PG(a-13:0/i-16:0) => Cytidine monophosphate + CL(a-13:0/i-16:0/i-22:0/a-17:0); enzyme: Cardiolipin synthase (CRLS1)

Linked pathways
Glycolysis via Dihydroxyacetone phosphate

References
PMID 16678169, PMID 21173190, PMID 22409430, PMID 18238778, PMID 16460752, PMID 24549054, PMID 7772607, PMID 14702039, PMID 17974005